One subsystem of Path2Models BMID000000141078, a genome-scale metabolic model of Sanguibacter keddieii (strain ATCC 51767 / DSM 10542 / NCFB 3025 / ST-74): 14 reactions and 20 genes.
The model assigns no subsystems; reactions are grouped by the KEGG pathway of their KEGG reaction, so a group may be only a fragment of its pathway. Arrows are two-way because the pipeline did not curate directions.

1. Acetyl-CoA:acetyl-CoA C-acetyltransferase, EC 2.3.1.16, 2.3.1.9
   CoA + acetoacetyl-CoA(4-) ⇌ 2 acetyl-CoA(4-)  (intracellular)
   Genes: Sked_34950

2. acetyl-CoA:propanoyl-CoA 2-C-acetyltransferase, EC 2.3.1.16, 2.3.1.9
   CoA + 2-methylacetoacetyl-CoA(4-) ⇌ acetyl-CoA(4-) + propionyl-CoA(4-)  (intracellular)
   Genes: Sked_16370

3. Propanoyl-CoA:carbon-dioxide ligase (ADP-forming), EC 6.4.1.3
   H(+) + (S)-methylmalonyl-CoA(5-) + ADP + phosphate ⇌ ATP + bicarbonate + propionyl-CoA(4-)  (intracellular)
   Genes: Sked_25440

4. L-Isoleucine:oxygen oxidoreductase (deaminating), EC 1.4.3.2
   H2O + L-isoleucine zwitterion + dioxygen ⇌ NH4(+) + hydrogen peroxide + (S)-3-methyl-2-oxovalerate  (intracellular)
   Genes: Sked_10790 or Sked_16800

5. L-Isoleucine:2-oxoglutarate aminotransferase, EC 2.6.1.42, 2.6.1.67
   2-oxoglutarate + L-isoleucine zwitterion ⇌ (S)-3-methyl-2-oxovalerate + L-glutamate  (intracellular)
   Genes: Sked_10790 or Sked_16800 or MetaCyc_GHD3_1677_MONOMER or MetaCyc_GHD3_1076_MONOMER

6. R07603, EC 1.2.4.4
   2 H(+) + (S)-3-methyl-2-oxovalerate + Thiamine diphosphate ⇌ CO(2) + 2-Methyl-1-hydroxybutyl-TPP  (intracellular)
   Genes: Sked_15470 or Sked_25570 or Sked_37510

7. R07604, EC 1.2.4.4
   H(+) + [Dihydrolipoyllysine-residue (2-methylpropanoyl)transferase] S-(2-methylbutanoyl)dihydrolipoyllysine + Thiamine diphosphate ⇌ 2-Methyl-1-hydroxybutyl-TPP + Enzyme N6-(lipoyl)lysine  (intracellular)
   Genes: Sked_15470 or Sked_25570 or Sked_37510

8. enzyme N6-(dihydrolipoyl)lysine:NAD+ oxidoreductase, EC 1.8.1.4
   H(+) + NADH(2-) + Enzyme N6-(lipoyl)lysine ⇌ dihydrolipoylprotein + NAD(+)  (intracellular)
   Genes: Sked_15470 or Sked_25570 or Sked_37510 or Sked_09540 or Sked_15460 or Sked_14140 or Sked_18830 or Sked_18840 or Sked_18850 or Sked_35850 or Sked_35860 or Sked_35870

9. (S)-2-methylbutanoyl-CoA:enzyme N6-(dihydrolipoyl)lysine S-(2-methylbutanoyl)transferase, EC 2.3.1.168
   dihydrolipoylprotein + 2-methylbutanoyl-CoA ⇌ CoA + [Dihydrolipoyllysine-residue (2-methylpropanoyl)transferase] S-(2-methylbutanoyl)dihydrolipoyllysine  (intracellular)
   Genes: Sked_15470 or Sked_25570 or Sked_37510

10. (S)-Methylmalonate semialdehyde:NAD+ oxidoreductase, EC 1.2.1.3
   H2O + NAD(+) + (S)-methylmalonate semialdehyde ⇌ 2 H(+) + NADH(2-) + methylmalonate(2-)  (intracellular)
   Genes: Sked_13410

11. L-leucine:NAD+ oxidoreductase (deaminating), EC 1.4.1.9
   H(+) + NADH(2-) + NH4(+) + 4-methyl-2-oxopentanoate ⇌ L-leucine zwitterion + H2O + NAD(+)  (intracellular)
   Genes: Sked_10790 or Sked_16800

12. L-Leucine:2-oxoglutarate aminotransferase, EC 2.6.1.42, 2.6.1.6, 2.6.1.67
   4-methyl-2-oxopentanoate + L-glutamate ⇌ L-leucine zwitterion + 2-oxoglutarate  (intracellular)
   Genes: Sked_10790 or Sked_16800 or MetaCyc_GHD3_1677_MONOMER or MetaCyc_GHD3_1076_MONOMER

13. L-Valine:2-oxoglutarate aminotransferase, EC 2.6.1.42, 2.6.1.6
   3-methyl-2-oxobutanoate + L-glutamate ⇌ L-valine zwitterion + 2-oxoglutarate  (intracellular)
   Genes: Sked_10790 or Sked_16800 or MetaCyc_GHD3_1677_MONOMER or MetaCyc_GHD3_1076_MONOMER

14. L-Valine:NAD+ oxidoreductase(deaminating), EC 1.4.1.23, 1.4.1.9
   H(+) + NADH(2-) + NH4(+) + 3-methyl-2-oxobutanoate ⇌ L-valine zwitterion + H2O + NAD(+)  (intracellular)
   Genes: Sked_10790 or Sked_16800

Genes: Sked_15470, Sked_25570, Sked_37510, Sked_09540, Sked_15460, Sked_14140, Sked_18830, Sked_18840, Sked_18850, Sked_35850, Sked_35860, Sked_35870, Sked_34950, Sked_10790, Sked_16800, MetaCyc_GHD3_1677_MONOMER, MetaCyc_GHD3_1076_MONOMER, Sked_16370, Sked_25440, Sked_13410

Subsystem: Valine, leucine and isoleucine degradation